Pyruvate metabolism in Hyphomicrobium nitrativorans NL23
Subsystem of KBase model GCF_000503895.1, a genome-scale metabolic model of Hyphomicrobium nitrativorans NL23. It holds 7 reactions and 9 genes.
The model file names no subsystems; reactions are grouped by the subsystem or pathway that their identifiers have in BiGG, VMH, KEGG or MetaCyc, so a group may be only a fragment of its pathway.

reaction | equation | compartment | EC | gene rule | PMID
phosphate:oxaloacetate carboxy-lyase (adding phosphate;phosphoenolpyruvate-forming) | Phosphate + Oxaloacetate + H+ <=> H2O + CO2 + Phosphoenolpyruvate | cytosol | 4.1.1.31 | W911_RS15395 | -
ATP:pyruvate,phosphate phosphotransferase | ATP + Phosphate + Pyruvate <=> PPi + AMP + Phosphoenolpyruvate + 2 H+ | cytosol | 2.7.9.1 | W911_RS06495 | -
(S)-lactaldehyde:NAD+ oxidoreductase | H2O + NAD + L-Lactaldehyde <=> NADH + 2 H+ + L-Lactate | cytosol | 1.2.1.-, 1.2.1.21, 1.2.1.22 | W911_RS06840 | -
(S)-Lactate:ferricytochrome-c 2-oxidoreductase | 2 Cytochrome c3+ + L-Lactate <=> Pyruvate + 2 H+ + 2 Cytochrome c2+ | cytosol | 1.1.2.3 | W911_RS04200 | -
Acetyl phosphate phosphohydrolase | H2O + Acetylphosphate => Phosphate + Acetate + H+ | cytosol | 3.6.1.7 | W911_RS08410 | -
(R)-S-Lactoylglutathione hydrolase | H2O + (R)-S-Lactoylglutathione => GSH + H+ + D-Lactate | cytosol | 3.1.2.6 | W911_RS02880 | -
(R)-S-Lactoylglutathione methylglyoxal-lyase (isomerizing) | (R)-S-Lactoylglutathione <=> GSH + 2-Oxopropanal | cytosol | 4.4.1.5 | W911_RS12680 and W911_RS14310 and W911_RS01005 | -